Organism: Bos taurus
Category: Metabolite Pathway / Metabolic
Propagated by homology from SMP0033417

Description
A triglyceride (TG, triacylglycerol, TAG, or triacylglyceride) is an ester derived from glycerol and three fatty acids. Triglycerides are the main constituents of body fat in humans and other animals, as well as vegetable fat. They are also present in the blood to enable the bidirectional transference of adipose fat and blood glucose from the liver, and are a major component of human skin oils (Wikipedia). De novo biosynthesis of triglycerides is also known as the phosphatidic acid pathway, and it is mainly associated with the liver and adipose tissue. All membrane-localized enzymes are coloured dark green in the image. First, dihydroxyacetone phosphate (or glycerone phosphate) from glycolysis is used by the cytosolic enzyme glycerol-3-phosphate dehydrogenase [NAD(+)] to synthesize sn-glycerol 3-phosphate. Second, the mitochondrial outer membrane enzyme glycerol-3-phosphate acyltransferase esterifies an acyl-group to the sn-1 position of sn-glycerol 3-phosphate to form 1-acyl-sn-glycerol 3-phosphate (lysophosphatidic acid or LPA). The next three steps are localized to the endoplasmic reticulum membrane. The enzyme 1-acyl-sn-glycerol-3-phosphate acyltransferase converts LPA into phosphatidic acid (1,2-diacyl-sn-glycerol 3-phosphate) by esterifying an acyl-group to the sn-2 position of the glycerol backbone. Next, magnesium-dependent phosphatidate phosphatase catalyzes the conversion of phosphatidic acid into diacylglycerol. Last, the enzyme diacylglycerol O-acyltransferase synthesizes triacylglycerol from diacylglycerol and a fatty acyl-CoA.

Proteins
Glycerol-3-phosphate dehydrogenase [NAD(+)], cytoplasmic (GPD1, Q5EA88); Dihydroxyacetone phosphate acyltransferase (GNPAT, A4IF87); Lipin 1 (LPIN1, E1BPE8); Diacylglycerol O-acyltransferase 1 (DGAT1, Q8MK44); 1-acyl-sn-glycerol-3-phosphate acyltransferase alpha (AGPAT1, Q95JH2)

Metabolites
Anteisopentacosanoyl-CoA; Coenzyme A; DG(19:0/21:0/0:0); Dihydroxyacetone phosphate; Glycerol 3-phosphate; Heneicosanoyl-CoA; Hydrogen Ion; LPA(19:0/0:0); NAD; NADH; Nonadecanoyl-CoA; PA(19:0/21:0); Phosphate; TG(19:0/21:0/a-25:0); Water

Steps
1. NADH + Dihydroxyacetone phosphate + Hydrogen Ion => NAD + Glycerol 3-phosphate; enzyme: Glycerol-3-phosphate dehydrogenase [NAD(+)], cytoplasmic (GPD1)
2. Nonadecanoyl-CoA + Glycerol 3-phosphate => Coenzyme A + LPA(19:0/0:0); enzyme: Dihydroxyacetone phosphate acyltransferase (GNPAT)
3. Transport: LPA(19:0/0:0) [Mitochondrial Outer Membrane] => LPA(19:0/0:0) [Endoplasmic Reticulum Membrane]
4. Heneicosanoyl-CoA + LPA(19:0/0:0) => Coenzyme A + PA(19:0/21:0); enzyme: 1-acyl-sn-glycerol-3-phosphate acyltransferase alpha (AGPAT1)
5. Water + PA(19:0/21:0) => DG(19:0/21:0/0:0) + Phosphate; enzyme: Lipin 1 (LPIN1)
6. DG(19:0/21:0/0:0) + Anteisopentacosanoyl-CoA => Coenzyme A + TG(19:0/21:0/a-25:0); enzyme: Diacylglycerol O-acyltransferase 1 (DGAT1)

Linked pathways
Glycolysis via Dihydroxyacetone phosphate

References
PMID 8944226, PMID 16305752, PMID 11860120, PMID 19393038, PMID 11827942, PMID 12077321

Pathway: De Novo Triacylglycerol Biosynthesis TG(19:0/21:0/a-25:0) (SMP0108938, PW109981)